43131.3 (emmamglass/ProbioticsAndWomensHealth): Pyruvate metabolism
Organism: Tissierella praeacuta
8 reactions and 16 genes.
The model file names no subsystems; reactions are grouped by the subsystem or pathway that their identifiers have in BiGG, VMH, KEGG or MetaCyc, so a group may be only a fragment of its pathway.
The model names genes by KEGG entries, such as cazo:G3A45_03925. These are probably homologs, not this organism's own genes.

1. Glyoxalase Ii (rxn33079_c), EC 3.1.2.6
   (R)-S-Lactoylglutathione + H2O <-> GSH + D-Lactate + H+  (cytosol)
   Genes: cazo:G3A45_03925 or roc:HF520_14930 or crs:FQB35_10115 or paef:R50345_12285 or lfu:HR49_12280 or aman:B6F84_12130

2. (R)-S-Lactoylglutathione methylglyoxal-lyase (isomerizing) (rxn38132_c), EC 4.4.1.5
   (R)-S-Lactoylglutathione <-> GSH + 2-Oxopropanal  (cytosol)
   Genes: cfm:BJL90_06780 or carg:RSJ17_20350

3. D-Lactaldehyde Dehydrogenase (rxn33207_c), EC 1.1.1.21, 1.1.1.78, 1.1.1.79
   D-Lactaldehyde + NAD <-> 2-Oxopropanal + NADH + H+  (cytosol)
   Genes: pbut:DTO10_26610

4. Oxaloacetate Carboxy-Lyase (Pyruvate-Forming) (rxn00162_c), EC 1.1.1.38, 1.1.1.40, 4.1.1.112
   Oxaloacetate + H+ -> CO2 + Pyruvate  (cytosol)
   Genes: tol:TOL_2690 or spoa:EQM13_09055

5. ATP:pyruvate, water phosphotransferase (rxn33266_c), EC 2.7.9.2
   Pyruvate + H2O + ATP -> AMP + Phosphoenolpyruvate + Phosphate + 3 H+  (cytosol)
   Genes: spoa:EQM13_06520

6. NTP:pyruvate O2-phosphotransferase (rxn01667_c), EC 2.7.1.40
   NTP + Pyruvate <-> NDP + Phosphoenolpyruvate + H+  (cytosol)
   Genes: cazo:G3A45_05955

7. Pyruvate Formate Lyase (rxn34258_c), EC 2.3.1.54
   CoA + Pyruvate <-> Acetyl-CoA + Formate  (cytosol)
   Genes: cno:NT01CX_1220 or cno:NT01CX_0385

8. Ppdk (rxn20655_c), EC 2.7.9.1
   ATP + Phosphate + Pyruvate -> PPi + AMP + Phosphoenolpyruvate + 2 H+  (cytosol)
   Genes: cst:CLOST_1767

Genes: spoa:EQM13_06520, cazo:G3A45_03925, roc:HF520_14930, crs:FQB35_10115, paef:R50345_12285, lfu:HR49_12280, aman:B6F84_12130, pbut:DTO10_26610, cfm:BJL90_06780, carg:RSJ17_20350, cno:NT01CX_1220, cno:NT01CX_0385, cst:CLOST_1767, cazo:G3A45_05955, tol:TOL_2690, spoa:EQM13_09055